Alcanivorax-pacificus (paromita98/RECONSTRUCTION-OF-GENOME-SCALE-METABOLIC-MODEL): L-threonine degradation III (to methylglyoxal)
Organism: Isoalcanivorax pacificus
3 reactions and 1 gene.

1. L-Threonine:NAD+ oxidoreductase (rxn01068_c0), EC 1.1.1.103
   NAD + L-Threonine → H+ + NADH + L-2-Amino-acetoacetate  (cytosol)
   Genes: NZ_CP004387_1_1552247_1553233

2. primary-amine oxidase (rxn02250_c0), EC 1.4.3.22
   H2O + O2 + 1,3-Propanediamine → NH3 + H2O2 + 3-Aminopropanal  (cytosol)

3. rxn03639 (rxn03639_c0), EC 1.4.3.22
   H2O + O2 + N-Methylputrescine → NH3 + H2O2 + 4-Methylaminobutanal  (cytosol)